Pathway: Microbial metabolism in diverse environments - Vibrio gazogenes (part 2 of 2)
KEGG pathway vga01120
Organism: Vibrio gazogenes (Prokaryotes > Bacteria > other Gammaproteobacteria > Vibrio)
Projected from a reference pathway through KEGG orthologs, so not all of it need apply to this organism.

Further reactions
  Succinate semialdehyde <=> Succinate. Succinate semialdehyde + NADP+ + H2O <=> Succinate + NADPH + H+ (R00714, EC 1.2.1.16, 1.2.1.79). Catalysed by succinate-semialdehyde dehydrogenase / glutarate-semialdehyde dehydrogenase: gabD.
  L-Glutamate <=> L-Glutamine. 2 L-Glutamate + NADP+ <=> L-Glutamine + 2-Oxoglutarate + NADPH + H+ (R00114, EC 1.4.1.13). Catalysed by glutamate synthase (NADPH) large chain: BSQ33_05185, BSQ33_05195; glutamate synthase (NADPH) small chain: gltD, BSQ33_05200.
  L-Glutamate <=> 2-Oxoglutarate. L-Glutamate + NAD+ + H2O <=> 2-Oxoglutarate + Ammonia + NADH + H+ (R00243, EC 1.4.1.2, 1.4.1.3). Catalysed by glutamate dehydrogenase (NAD(P)+): BSQ33_00405; glutamate dehydrogenase: BSQ33_00775.
  2-Oxoglutarate <=> Succinyl-CoA. 2-Oxoglutarate + CoA + NAD+ <=> Succinyl-CoA + CO2 + NADH + H+ (R08549, EC 1.2.1.105). Catalysed by 2-oxoglutarate dehydrogenase E1 component: BSQ33_03915; dihydrolipoyl dehydrogenase: BSQ33_11580; 2-oxoglutarate dehydrogenase E2 component (dihydrolipoamide succinyltransferase): BSQ33_03910.
  4-Aminobutanoate <=> Succinate semialdehyde. 4-Aminobutanoate + 2-Oxoglutarate <=> Succinate semialdehyde + L-Glutamate (R01648, EC 2.6.1.19). Catalysed by 4-aminobutyrate aminotransferase / (S)-3-amino-2-methylpropionate transaminase / 5-aminovalerate transaminase: BSQ33_11210.
  L-Glutamate <=> L-Glutamyl-tRNA(Glu). tRNA(Glu) + L-Glutamate + ATP <=> L-Glutamyl-tRNA(Glu) + Diphosphate + AMP (R05578, EC 6.1.1.17). Catalysed by glutamyl-tRNA synthetase: BSQ33_04580.
  L-Glutamyl-tRNA(Glu) <=> (S)-4-Amino-5-oxopentanoate. L-Glutamyl-tRNA(Glu) + NADPH + H+ <=> (S)-4-Amino-5-oxopentanoate + tRNA(Glu) + NADP+ (R04109, EC 1.2.1.70). Catalysed by glutamyl-tRNA reductase: BSQ33_04325.
  (S)-4-Amino-5-oxopentanoate <=> 5-Aminolevulinate. 5-Aminolevulinate <=> (S)-4-Amino-5-oxopentanoate (R02272, EC 5.4.3.8). Catalysed by glutamate-1-semialdehyde 2,1-aminomutase: BSQ33_11760.
  5-Aminolevulinate <=> Porphobilinogen. 2 5-Aminolevulinate <=> Porphobilinogen + 2 H2O (R00036, EC 4.2.1.24). Catalysed by porphobilinogen synthase: BSQ33_08305.
  Porphobilinogen <=> Hydroxymethylbilane. 4 Porphobilinogen + H2O <=> Hydroxymethylbilane + 4 Ammonia (R00084, EC 2.5.1.61). Catalysed by hydroxymethylbilane synthase: BSQ33_08250.
  Hydroxymethylbilane <=> Uroporphyrinogen III. Hydroxymethylbilane <=> Uroporphyrinogen III + H2O (R03165, EC 4.2.1.75). Catalysed by uroporphyrinogen-III synthase: BSQ33_08255.
  Uroporphyrinogen III <=> Precorrin 2. 2 S-Adenosyl-L-methionine + Uroporphyrinogen III <=> 2 S-Adenosyl-L-homocysteine + Precorrin 2 (R03194, EC 2.1.1.107). Catalysed by uroporphyrin-III C-methyltransferase: BSQ33_10740, BSQ33_18900; uroporphyrin-III C-methyltransferase: BSQ33_08260.
  Isocitrate <=> Glyoxylate. Isocitrate <=> Succinate + Glyoxylate (R00479, EC 4.1.3.1). Catalysed by isocitrate/methylisocitrate lyase: BSQ33_12520.
  3-Phospho-D-glycerate <=> 3-Phosphonooxypyruvate. 3-Phospho-D-glycerate + NAD+ <=> 3-Phosphonooxypyruvate + NADH + H+ (R01513, EC 1.1.1.95). Catalysed by D-3-phosphoglycerate dehydrogenase / 2-oxoglutarate reductase: BSQ33_11235, BSQ33_17290, BSQ33_20185.
  Glycerone phosphate <=> Methylglyoxal. Glycerone phosphate <=> Methylglyoxal + Orthophosphate (R01016, EC 4.2.3.3). Catalysed by methylglyoxal synthase: BSQ33_16850.
  D-Ribose 5-phosphate <=> 5-Phospho-alpha-D-ribose 1-diphosphate. ATP + D-Ribose 5-phosphate <=> AMP + 5-Phospho-alpha-D-ribose 1-diphosphate (R01049, EC 2.7.6.1). Catalysed by ribose-phosphate pyrophosphokinase: BSQ33_04340.
  Glutaconyl-1-CoA <=> Crotonoyl-CoA. Glutaconyl-1-CoA <=> Crotonoyl-CoA + CO2 (R03028, EC 1.3.8.6, 7.2.4.5). Catalysed by carboxybiotin decarboxylase: BSQ33_05490.
  D-Lysine <=> 6-Amino-2-oxohexanoate. D-Lysine + 2-Oxo acid <=> 6-Amino-2-oxohexanoate + D-Amino acid (R02851, EC 2.6.1.21). Catalysed by D-alanine transaminase: BSQ33_02990.
  L-Serine <=> O-Acetyl-L-serine. L-Serine + Acetyl-CoA <=> O-Acetyl-L-serine + CoA (R00586, EC 2.3.1.30). Catalysed by serine O-acetyltransferase: BSQ33_03345, BSQ33_10260, BSQ33_11960.
  Hydrogen sulfide + O-Acetyl-L-serine <=> Acetate + L-Cysteine. O-Acetyl-L-serine + Hydrogen sulfide <=> L-Cysteine + Acetate (R00897, EC 2.5.1.47). Catalysed by cysteine synthase: BSQ33_03335, BSQ33_13695.
  L-Serine <=> 5,10-Methylenetetrahydromethanopterin. L-Serine + 5,6,7,8-Tetrahydromethanopterin <=> 5,10-Methylenetetrahydromethanopterin + Glycine + H2O (R09099, EC 2.1.2.1). Catalysed by glycine hydroxymethyltransferase: glyA.
  2-Phospho-D-glycerate <=> 3-Phospho-D-glycerate (R01518, EC 5.4.2.12). Catalysed by 2,3-bisphosphoglycerate-independent phosphoglycerate mutase: BSQ33_07215.
  alpha-D-Glucose 6-phosphate <=> beta-D-Fructose 6-phosphate (R02740, EC 5.3.1.9). Catalysed by glucose-6-phosphate isomerase: BSQ33_07000.
  4-Hydroxybenzoate <=> Phenol. 4-Hydroxybenzoate <=> Phenol + CO2 (R01238, EC 4.1.1.61). Catalysed by vanillate/4-hydroxybenzoate decarboxylase subunit C: BSQ33_20470; flavin prenyltransferase: BSQ33_10835, BSQ33_20465; vanillate/4-hydroxybenzoate decarboxylase subunit D: BSQ33_20475.
  Formaldehyde <=> Formate. Formaldehyde + NAD+ + H2O <=> Formate + NADH + H+ (R00604, EC 1.2.1.46). Catalysed by glutathione-independent formaldehyde dehydrogenase: BSQ33_17070.
  S-(Hydroxymethyl)glutathione <=> S-Formylglutathione. S-(Hydroxymethyl)glutathione + NAD+ <=> S-Formylglutathione + NADH + H+ (R06983, EC 1.1.1.284). Catalysed by S-(hydroxymethyl)glutathione dehydrogenase / alcohol dehydrogenase: BSQ33_13325.
  S-Formylglutathione <=> Formate. S-Formylglutathione + H2O <=> Formate + Glutathione (R00527, EC 3.1.2.12). Catalysed by S-formylglutathione hydrolase: BSQ33_13320.
  D-Gluconic acid <=> 6-Phospho-D-gluconate. ATP + D-Gluconic acid <=> ADP + 6-Phospho-D-gluconate (R01737, EC 2.7.1.12). Catalysed by gluconokinase: idnK (BSQ33_21380).
  2-Dehydro-3-deoxy-D-gluconate <=> (4S)-4,6-Dihydroxy-2,5-dioxohexanoate. 2-Dehydro-3-deoxy-D-gluconate + NAD+ <=> (4S)-4,6-Dihydroxy-2,5-dioxohexanoate + NADH + H+ (R01542, EC 1.1.1.127). Catalysed by 2-dehydro-3-deoxy-D-gluconate 5-dehydrogenase: BSQ33_05570.
  L-Aspartate 4-semialdehyde <=> (2S,4S)-4-Hydroxy-2,3,4,5-tetrahydrodipicolinate. L-Aspartate 4-semialdehyde + Pyruvate <=> (2S,4S)-4-Hydroxy-2,3,4,5-tetrahydrodipicolinate + H2O (R10147, EC 4.3.3.7). Catalysed by 4-hydroxy-tetrahydrodipicolinate synthase: BSQ33_01235, BSQ33_01255, BSQ33_03650, BSQ33_04245.
  3-Hydroxypimeloyl-CoA <=> 3-Oxopimeloyl-CoA. 3-Hydroxypimeloyl-CoA + NAD+ <=> 3-Oxopimeloyl-CoA + NADH + H+ (R05305, EC 1.1.1.35). Catalysed by 3-hydroxyacyl-CoA dehydrogenase / enoyl-CoA hydratase / 3-hydroxybutyryl-CoA epimerase: BSQ33_14030; 3-hydroxyacyl-CoA dehydrogenase / enoyl-CoA hydratase / 3-hydroxybutyryl-CoA epimerase / enoyl-CoA isomerase: BSQ33_08730.
  3-Oxopimeloyl-CoA <=> Glutaryl-CoA. 3-Oxopimeloyl-CoA + CoA <=> Glutaryl-CoA + Acetyl-CoA (R05586, EC 2.3.1.16). Catalysed by acetyl-CoA acyltransferase: fadA, BSQ33_14025.
  Xanthine <=> Urate. Xanthine + NAD+ + H2O <=> Urate + NADH + H+ (R02103, EC 1.17.1.4). Catalysed by xanthine dehydrogenase small subunit: BSQ33_17195; xanthine dehydrogenase large subunit: BSQ33_17190.
  5-Hydroxyisourate <=> 5-Hydroxy-2-oxo-4-ureido-2,5-dihydro-1H-imidazole-5-carboxylate. 5-Hydroxyisourate + H2O <=> 5-Hydroxy-2-oxo-4-ureido-2,5-dihydro-1H-imidazole-5-carboxylate (R06601, EC 3.5.2.17). Catalysed by 5-hydroxyisourate hydrolase: BSQ33_17175.
  5-Hydroxy-2-oxo-4-ureido-2,5-dihydro-1H-imidazole-5-carboxylate <=> (S)-Allantoin. 5-Hydroxy-2-oxo-4-ureido-2,5-dihydro-1H-imidazole-5-carboxylate <=> (S)-Allantoin + CO2 (R06604, EC 4.1.1.97). Catalysed by 2-oxo-4-hydroxy-4-carboxy-5-ureidoimidazoline decarboxylase: BSQ33_17180.
  (S)-Allantoin <=> Allantoate. (S)-Allantoin + H2O <=> Allantoate (R02425, EC 3.5.2.5). Catalysed by allantoinase: BSQ33_18230.
  Ammonia <=> L-Glutamine. ATP + L-Glutamate + Ammonia <=> ADP + Orthophosphate + L-Glutamine (R00253, EC 6.3.1.2). Catalysed by glutamine synthetase: BSQ33_07685.
  Allantoate <=> (S)-Ureidoglycine. Allantoate + H2O <=> (S)-Ureidoglycine + Ammonia + CO2 (R02423, EC 3.5.3.9). Catalysed by allantoate deiminase: BSQ33_18170.
  (S)-Allantoin <=> (R)(-)-Allantoin (R03925, EC 5.1.99.3). Catalysed by allantoin racemase: BSQ33_02065.
  Urate <=> 5-Hydroxyisourate. Urate + NADH + H+ + Oxygen <=> 5-Hydroxyisourate + NAD+ + H2O (R09514, EC 1.14.13.113). Catalysed by FAD-dependent urate hydroxylase: BSQ33_05670.
  Acrylic acid <=> Acrylamide. Acrylic acid + Ammonia <=> Acrylamide + H2O (R05551, EC 3.5.1.4). Catalysed by amidase: BSQ33_18185.
  3'-Phosphoadenylyl sulfate <=> Adenylyl sulfate. 3'-Phosphoadenylyl sulfate + H2O <=> Adenylyl sulfate + Orthophosphate (R00508, EC 3.1.3.7). Catalysed by 3'(2'), 5'-bisphosphate nucleotidase: BSQ33_07580.
  O-Succinyl-L-homoserine + Hydrogen sulfide <=> L-Homocysteine + Succinate (R01288, EC 2.5.1.48). Catalysed by cystathionine gamma-synthase: BSQ33_10110.
  Hydrogen sulfide <=> Polysulfide. n Hydrogen sulfide + n Quinone <=> Polysulfide + n Hydroquinone (R10152, EC 1.8.5.4). Catalysed by sulfide:quinone oxidoreductase: BSQ33_10380.
  Thiosulfate <=> Sulfite. Thiosulfate + Cyanide ion <=> Sulfite + Thiocyanate (R01931, EC 2.8.1.1). Catalysed by thiosulfate/3-mercaptopyruvate sulfurtransferase: BSQ33_17570; thiosulfate sulfurtransferase: BSQ33_08100.
  Carbamoyl phosphate <=> Ammonia + CO2. ATP + Ammonia + HCO3- <=> ADP + Carbamoyl phosphate + H2O (R00150, EC 2.7.2.2). Catalysed by carbamate kinase: BSQ33_19075.
  D-Glucose 1-phosphate <=> UDP-glucose. UTP + D-Glucose 1-phosphate <=> Diphosphate + UDP-glucose (R00289, EC 2.7.7.9). Catalysed by UTP--glucose-1-phosphate uridylyltransferase: BSQ33_06815.
  UDP-glucose <=> UDP-glucuronate. UDP-glucose + H2O + 2 NAD+ <=> UDP-glucuronate + 2 NADH + 2 H+ (R00286, EC 1.1.1.22). Catalysed by UDPglucose 6-dehydrogenase: BSQ33_09500.
  O-Phospho-L-serine <=> L-Serine. O-Phospho-L-serine + H2O <=> L-Serine + Orthophosphate (R00582, EC 3.1.3.3). Catalysed by phosphoserine phosphatase: BSQ33_00605, BSQ33_05075.
  (R)-Lactate <=> Pyruvate. (R)-Lactate + NAD+ <=> Pyruvate + NADH + H+ (R00704, EC 1.1.1.28). Catalysed by D-lactate dehydrogenase: BSQ33_18385.
  Ethanol <=> Acetaldehyde. Ethanol + NADP+ <=> Acetaldehyde + NADPH + H+ (R00746, EC 1.1.1.2). Catalysed by alcohol dehydrogenase (NADP+): BSQ33_16415.
  Ethanol <=> Acetaldehyde. Ethanol + NAD+ <=> Acetaldehyde + NADH + H+ (R00754, EC 1.1.1.1). Catalysed by S-(hydroxymethyl)glutathione dehydrogenase / alcohol dehydrogenase: BSQ33_13325; acetaldehyde dehydrogenase / alcohol dehydrogenase: BSQ33_14160.
  D-Fructose 1-phosphate <=> Glycerone phosphate. D-Fructose 1-phosphate <=> Glycerone phosphate + D-Glyceraldehyde (R02568, EC 4.1.2.13). Catalysed by fructose-bisphosphate aldolase, class II: BSQ33_06140, BSQ33_13145.
  alpha-D-Glucose <=> beta-D-Glucose (R01602, EC 5.1.3.3). Catalysed by aldose 1-epimerase: galM (BSQ33_18435).
  D-Glucono-1,5-lactone <=> D-Gluconic acid. D-Glucono-1,5-lactone + H2O <=> D-Gluconic acid (R01519, EC 3.1.1.17). Catalysed by gluconolactonase: BSQ33_11670.
  beta-D-Glucose <=> beta-D-Glucose 6-phosphate. ATP + beta-D-Glucose <=> ADP + beta-D-Glucose 6-phosphate (R01600, EC 2.7.1.2). Catalysed by glucokinase: BSQ33_01985.
  alpha-D-Glucose <=> alpha-D-Glucose 6-phosphate. ATP + alpha-D-Glucose <=> ADP + alpha-D-Glucose 6-phosphate (R01786, EC 2.7.1.2). Catalysed by glucokinase: BSQ33_01985.
  D-Glucose 1-phosphate <=> alpha-D-Glucose 6-phosphate (R00959, EC 5.4.2.2). Catalysed by phosphoglucomutase: BSQ33_03965.
  Butanal <=> Butanoyl-CoA. Butanal + CoA + NAD+ <=> Butanoyl-CoA + NADH + H+ (R01172, EC 1.2.1.10). Catalysed by acetaldehyde dehydrogenase / alcohol dehydrogenase: BSQ33_14160.
  Butanoyl-CoA <=> Crotonoyl-CoA. Butanoyl-CoA + NAD+ <=> Crotonoyl-CoA + NADH + H+ (R01171, EC 1.3.1.44). Catalysed by enoyl-[acyl-carrier protein] reductase / trans-2-enoyl-CoA reductase (NAD+): BSQ33_15625, BSQ33_16640.
  Benzoyl phosphate <=> Benzoate. Benzoyl phosphate + H2O <=> Benzoate + Orthophosphate (R01421, EC 3.6.1.7). Catalysed by acylphosphatase: BSQ33_00675.
  D-Glucuronate <=> D-Fructuronate (R01482, EC 5.3.1.12). Catalysed by glucuronate isomerase: BSQ33_06585.
  Pyridoxamine <=> Pyridoxal. Pyridoxamine + H2O + Oxygen <=> Pyridoxal + Ammonia + Hydrogen peroxide (R01710, EC 1.4.3.5). Catalysed by pyridoxamine 5'-phosphate oxidase: BSQ33_20330.
  Pyridoxine <=> Pyridoxal. Pyridoxine + Oxygen <=> Pyridoxal + Hydrogen peroxide (R01711, EC 1.4.3.5). Catalysed by pyridoxamine 5'-phosphate oxidase: BSQ33_20330.
  L-Homoserine <=> O-Phospho-L-homoserine. ATP + L-Homoserine <=> ADP + O-Phospho-L-homoserine (R01771, EC 2.7.1.39). Catalysed by homoserine kinase: BSQ33_05145.
  O-Phospho-L-homoserine <=> L-Threonine. O-Phospho-L-homoserine + H2O <=> L-Threonine + Orthophosphate (R01466, EC 4.2.3.1). Catalysed by threonine synthase: BSQ33_05140.
  L-Homoserine <=> L-Aspartate 4-semialdehyde. L-Homoserine + NAD+ <=> L-Aspartate 4-semialdehyde + NADH + H+ (R01773, EC 1.1.1.3). Catalysed by bifunctional aspartokinase / homoserine dehydrogenase 1: BSQ33_05150; bifunctional aspartokinase / homoserine dehydrogenase 2: metL.
  L-Homoserine <=> L-Aspartate 4-semialdehyde. L-Homoserine + NADP+ <=> L-Aspartate 4-semialdehyde + NADPH + H+ (R01775, EC 1.1.1.3). Catalysed by bifunctional aspartokinase / homoserine dehydrogenase 1: BSQ33_05150; bifunctional aspartokinase / homoserine dehydrogenase 2: metL.
  L-Homoserine <=> O-Succinyl-L-homoserine. Succinyl-CoA + L-Homoserine <=> CoA + O-Succinyl-L-homoserine (R01777, EC 2.3.1.46). Catalysed by homoserine O-succinyltransferase/O-acetyltransferase: BSQ33_02150.
  Pectin <=> Pectate. Pectin + n H2O <=> n Methanol + Pectate (R02362, EC 3.1.1.11). Catalysed by pectinesterase: BSQ33_17550.
  Pectate <=> 4-(4-Deoxy-alpha-D-gluc-4-enuronosyl)-D-galacturonate. Pectate <=> 4-(4-Deoxy-alpha-D-gluc-4-enuronosyl)-D-galacturonate + Pectate (R02361, EC 4.2.2.2, 4.2.2.9). Catalysed by pectate lyase: BSQ33_14330; pectate disaccharide-lyase: BSQ33_05600; pectate disaccharide-lyase: BSQ33_05635.
  4-(4-Deoxy-alpha-D-gluc-4-enuronosyl)-D-galacturonate <=> 5-Dehydro-4-deoxy-D-glucuronate. 4-(4-Deoxy-alpha-D-gluc-4-enuronosyl)-D-galacturonate <=> 2 5-Dehydro-4-deoxy-D-glucuronate (R04382, EC 4.2.2.6). Catalysed by oligogalacturonide lyase: BSQ33_05645.
  D-Mannonate <=> D-Fructuronate. D-Mannonate + NAD+ <=> D-Fructuronate + NADH + H+ (R02454, EC 1.1.1.57). Catalysed by fructuronate reductase: BSQ33_06580.
  (4R,7R)-4-Isopropenyl-7-methyl-2-oxo-oxepanone <=> (3R)-6-Hydroxy-3-isopropenyl-heptanoate. (4R,7R)-4-Isopropenyl-7-methyl-2-oxo-oxepanone + H2O <=> (3R)-6-Hydroxy-3-isopropenyl-heptanoate (R06390, EC 3.1.1.83). Catalysed by epsilon-lactone hydrolase: BSQ33_01620.
  epsilon-Caprolactone <=> 6-Hydroxyhexanoic acid. epsilon-Caprolactone + H2O <=> 6-Hydroxyhexanoic acid (R03751, EC 3.1.1.17, 3.1.1.83). Catalysed by gluconolactonase: BSQ33_11670; epsilon-lactone hydrolase: BSQ33_01620.
  N-Succinyl-LL-2,6-diaminoheptanedioate <=> LL-2,6-Diaminoheptanedioate. N-Succinyl-LL-2,6-diaminoheptanedioate + H2O <=> Succinate + LL-2,6-Diaminoheptanedioate (R02734, EC 3.5.1.18). Catalysed by succinyl-diaminopimelate desuccinylase: BSQ33_04225.
  LL-2,6-Diaminoheptanedioate <=> meso-2,6-Diaminoheptanedioate (R02735, EC 5.1.1.7). Catalysed by diaminopimelate epimerase: BSQ33_08225.
  meso-2,6-Diaminoheptanedioate <=> L-Lysine. meso-2,6-Diaminoheptanedioate <=> L-Lysine + CO2 (R00451, EC 4.1.1.20). Catalysed by diaminopimelate decarboxylase: BSQ33_08230.
  D-Fructose <=> D-Fructose 1-phosphate. Protein N(pi)-phospho-L-histidine + D-Fructose <=> Protein histidine + D-Fructose 1-phosphate (R03232, EC 2.7.1.202). Catalysed by fructose PTS system EIIA component: BSQ33_18275, BSQ33_18280; fructose PTS system EIIB component: BSQ33_12940, BSQ33_18270; fructose PTS system EIIBC or EIIC component: BSQ33_18045, BSQ33_18265.
  2-Carboxy-2,5-dihydro-5-oxofuran-2-acetate <=> 2-Oxo-2,3-dihydrofuran-5-acetate. 2-Carboxy-2,5-dihydro-5-oxofuran-2-acetate <=> 2-Oxo-2,3-dihydrofuran-5-acetate + CO2 (R03470, EC 4.1.1.44). Catalysed by 4-carboxymuconolactone decarboxylase: BSQ33_12830, BSQ33_19860.
  D-Allulose 6-phosphate <=> D-Fructose 6-phosphate (R09031, EC 5.1.3.-). Catalysed by D-allulose-6-phosphate 3-epimerase: BSQ33_18260.
  7-Methyl-3-oxo-6-octenoyl-CoA <=> 5-Methylhex-4-enoyl-CoA + Acetyl-CoA. 7-Methyl-3-oxo-6-octenoyl-CoA + CoA <=> 5-Methylhex-4-enoyl-CoA + Acetyl-CoA (R08091, EC 2.3.1.16). Catalysed by acetyl-CoA acyltransferase: fadA, BSQ33_14025.
  (2E)-5-Methylhexa-2,4-dienoyl-CoA <=> 3-Hydroxy-5-methylhex-4-enoyl-CoA. (2E)-5-Methylhexa-2,4-dienoyl-CoA + H2O <=> 3-Hydroxy-5-methylhex-4-enoyl-CoA (R08093, EC 4.2.1.17). Catalysed by 3-hydroxyacyl-CoA dehydrogenase / enoyl-CoA hydratase / 3-hydroxybutyryl-CoA epimerase: BSQ33_14030; 3-hydroxyacyl-CoA dehydrogenase / enoyl-CoA hydratase / 3-hydroxybutyryl-CoA epimerase / enoyl-CoA isomerase: BSQ33_08730.
  3-Hydroxy-5-methylhex-4-enoyl-CoA <=> 5-Methyl-3-oxo-4-hexenoyl-CoA. 3-Hydroxy-5-methylhex-4-enoyl-CoA + NAD+ <=> 5-Methyl-3-oxo-4-hexenoyl-CoA + NADH + H+ (R08094, EC 1.1.1.35). Catalysed by 3-hydroxyacyl-CoA dehydrogenase / enoyl-CoA hydratase / 3-hydroxybutyryl-CoA epimerase: BSQ33_14030; 3-hydroxyacyl-CoA dehydrogenase / enoyl-CoA hydratase / 3-hydroxybutyryl-CoA epimerase / enoyl-CoA isomerase: BSQ33_08730.
  5-Methyl-3-oxo-4-hexenoyl-CoA <=> 3-Methylcrotonyl-CoA. 5-Methyl-3-oxo-4-hexenoyl-CoA + CoA <=> 3-Methylcrotonyl-CoA + Acetyl-CoA (R08095, EC 2.3.1.16). Catalysed by acetyl-CoA acyltransferase: fadA, BSQ33_14025.
  O-Phospho-L-serine <=> 3-Phosphonooxypyruvate. O-Phospho-L-serine + 2-Oxoglutarate <=> 3-Phosphonooxypyruvate + L-Glutamate (R04173, EC 2.6.1.52). Catalysed by phosphoserine aminotransferase: BSQ33_15680.
  2,3,4,5-Tetrahydrodipicolinate <=> (2S,4S)-4-Hydroxy-2,3,4,5-tetrahydrodipicolinate. 2,3,4,5-Tetrahydrodipicolinate + NAD+ + H2O <=> (2S,4S)-4-Hydroxy-2,3,4,5-tetrahydrodipicolinate + NADH + H+ (R04198, EC 1.17.1.8). Catalysed by 4-hydroxy-tetrahydrodipicolinate reductase: BSQ33_05245.
  2,3,4,5-Tetrahydrodipicolinate <=> (2S,4S)-4-Hydroxy-2,3,4,5-tetrahydrodipicolinate. 2,3,4,5-Tetrahydrodipicolinate + NADP+ + H2O <=> (2S,4S)-4-Hydroxy-2,3,4,5-tetrahydrodipicolinate + NADPH + H+ (R04199, EC 1.17.1.8). Catalysed by 4-hydroxy-tetrahydrodipicolinate reductase: BSQ33_05245.
  2,3,4,5-Tetrahydrodipicolinate <=> N-Succinyl-2-L-amino-6-oxoheptanedioate. Succinyl-CoA + 2,3,4,5-Tetrahydrodipicolinate + H2O <=> CoA + N-Succinyl-2-L-amino-6-oxoheptanedioate (R04365, EC 2.3.1.117). Catalysed by 2,3,4,5-tetrahydropyridine-2,6-dicarboxylate N-succinyltransferase: BSQ33_05015.
  N-Succinyl-LL-2,6-diaminoheptanedioate <=> N-Succinyl-2-L-amino-6-oxoheptanedioate. N-Succinyl-LL-2,6-diaminoheptanedioate + 2-Oxoglutarate <=> N-Succinyl-2-L-amino-6-oxoheptanedioate + L-Glutamate (R04475, EC 2.6.1.17). Catalysed by acetylornithine/N-succinyldiaminopimelate aminotransferase: BSQ33_10485.
  trans-3-Chloro-2-propene-1-ol <=> trans-3-Chloroallyl aldehyde. trans-3-Chloro-2-propene-1-ol + NAD+ <=> trans-3-Chloroallyl aldehyde + NADH + H+ (R05233, EC 1.1.1.1). Catalysed by S-(hydroxymethyl)glutathione dehydrogenase / alcohol dehydrogenase: BSQ33_13325; acetaldehyde dehydrogenase / alcohol dehydrogenase: BSQ33_14160.
  cis-3-Chloro-2-propene-1-ol <=> cis-3-Chloroallyl aldehyde. cis-3-Chloro-2-propene-1-ol + NAD+ <=> cis-3-Chloroallyl aldehyde + NADH + H+ (R05234, EC 1.1.1.1). Catalysed by S-(hydroxymethyl)glutathione dehydrogenase / alcohol dehydrogenase: BSQ33_13325; acetaldehyde dehydrogenase / alcohol dehydrogenase: BSQ33_14160.
  Benzoylacetyl-CoA <=> Benzoyl-CoA. Benzoylacetyl-CoA + CoA <=> Benzoyl-CoA + Acetyl-CoA (R05506, EC 2.3.1.16). Catalysed by acetyl-CoA acyltransferase: fadA, BSQ33_14025.
  Urea-1-carboxylate <=> CO2. Urea-1-carboxylate + H2O <=> 2 CO2 + 2 Ammonia (R00005, EC 3.5.1.54). Catalysed by allophanate hydrolase: BSQ33_08975.
  D-Mannonate <=> 2-Dehydro-3-deoxy-D-gluconate. D-Mannonate <=> 2-Dehydro-3-deoxy-D-gluconate + H2O (R05606, EC 4.2.1.8). Catalysed by mannonate dehydratase: BSQ33_06550; mannonate dehydratase: BSQ33_00330.
  (4S,7R)-4-Isopropenyl-7-methyl-2-oxo-oxepanone <=> (3S)-6-Hydroxy-3-isopropenyl-heptanoate. (4S,7R)-4-Isopropenyl-7-methyl-2-oxo-oxepanone + H2O <=> (3S)-6-Hydroxy-3-isopropenyl-heptanoate (R06392, EC 3.1.1.83). Catalysed by epsilon-lactone hydrolase: BSQ33_01620.
  1-Hydroxymethylnaphthalene <=> 1-Naphthaldehyde. 1-Hydroxymethylnaphthalene + NAD+ <=> 1-Naphthaldehyde + NADH + H+ (R06917, EC 1.1.1.1). Catalysed by S-(hydroxymethyl)glutathione dehydrogenase / alcohol dehydrogenase: BSQ33_13325; acetaldehyde dehydrogenase / alcohol dehydrogenase: BSQ33_14160.
  (2-Naphthyl)methanol <=> 2-Naphthaldehyde. (2-Naphthyl)methanol + NAD+ <=> 2-Naphthaldehyde + NADH + H+ (R06927, EC 1.1.1.1). Catalysed by S-(hydroxymethyl)glutathione dehydrogenase / alcohol dehydrogenase: BSQ33_13325; acetaldehyde dehydrogenase / alcohol dehydrogenase: BSQ33_14160.
  2-Phenylacetamide <=> Phenylacetic acid. 2-Phenylacetamide + H2O <=> Phenylacetic acid + Ammonia (R02540, EC 3.5.1.4). Catalysed by amidase: BSQ33_18185.
  Benzamide <=> Benzoate. Benzamide + H2O <=> Benzoate + Ammonia (R05590, EC 3.5.1.4). Catalysed by amidase: BSQ33_18185.
  Gallate <=> 1,2,3-Trihydroxybenzene. Gallate <=> 1,2,3-Trihydroxybenzene + CO2 (R03247, EC 4.1.1.59). Catalysed by gallate decarboxylase subunit D: BSQ33_20450.
  Oxamate <=> Ammonia + Oxalate. Oxamate + H2O <=> Oxalate + Ammonia (R11617, EC 3.5.1.126). Catalysed by oxamate amidohydrolase: BSQ33_18180.
  3,24-Dioxocholest-4-en-26-oyl-CoA <=> 3-Oxochol-4-en-24-oyl-CoA. 3,24-Dioxocholest-4-en-26-oyl-CoA + CoA <=> 3-Oxochol-4-en-24-oyl-CoA + Propanoyl-CoA (R13467, EC 2.3.1.16). Catalysed by acetyl-CoA acyltransferase: fadA, BSQ33_14025.
  3,22-Dioxochol-4-en-24-oyl-CoA <=> 3-Oxopregnene-20-carboxyl-CoA. 3,22-Dioxochol-4-en-24-oyl-CoA + CoA <=> 3-Oxopregnene-20-carboxyl-CoA + Acetyl-CoA (R13471, EC 2.3.1.16). Catalysed by acetyl-CoA acyltransferase: fadA, BSQ33_14025.
  3-[(3aS,4S,5R,7aS)-5-Hydroxy-7a-methyl-1-oxooctahydro-1H-inden-4-yl]-3-oxopropanoyl-CoA <=> (3aS,4S,5R,7aS)-5-Hydroxy-7a-methyl-1-oxooctahydro-1H-indene-4-carboxyl-CoA + Acetyl-CoA. 3-[(3aS,4S,5R,7aS)-5-Hydroxy-7a-methyl-1-oxooctahydro-1H-inden-4-yl]-3-oxopropanoyl-CoA + CoA <=> (3aS,4S,5R,7aS)-5-Hydroxy-7a-methyl-1-oxooctahydro-1H-indene-4-carboxyl-CoA + Acetyl-CoA (R13479, EC 2.3.1.16). Catalysed by acetyl-CoA acyltransferase: fadA, BSQ33_14025.
  9-Carboxy-6-methyl-3,7-dioxononanoyl-CoA <=> 7-Carboxy-4-methyl-5-oxoheptanoyl-CoA. 9-Carboxy-6-methyl-3,7-dioxononanoyl-CoA + CoA <=> 7-Carboxy-4-methyl-5-oxoheptanoyl-CoA + Acetyl-CoA (R13483, EC 2.3.1.16). Catalysed by acetyl-CoA acyltransferase: fadA, BSQ33_14025.
  Guanidine <=> Carboxyguanidine. ATP + Guanidine + HCO3- <=> ADP + Orthophosphate + Carboxyguanidine (R13626, EC 6.3.4.26). Catalysed by urea/guanidine carboxylase: BSQ33_08980, BSQ33_20570.

Other genes on the map
  BSQ33_12595: ferredoxin, 2Fe-2S type, ISC system [K04755]
  BSQ33_05575: cupin [K26933; EC 4.2.99.25]

Modules complete in this genome
  Ectoine biosynthesis, aspartate => ectoine (M00033)
  Pentose phosphate pathway (Pentose phosphate cycle) (M00004)
  Pentose phosphate pathway, oxidative phase, glucose-6P => ribulose-5P (M00006)
  Pentose phosphate pathway, non-oxidative phase, fructose-6P => ribose-5P (M00007)
  Assimilatory sulfate reduction, sulfate => H2S (M00176)
  Ascorbate degradation, ascorbate => D-xylulose-5P (M00550)
  Phosphate acetyltransferase-acetate kinase pathway, acetyl-CoA => acetate (M00579)
  CAM (Crassulacean acid metabolism), dark (M00168)
  Methylcitrate cycle (M00982)

Related pathways
  Glycolysis / Gluconeogenesis; Citrate cycle (TCA cycle); Pentose phosphate pathway; Fructose and mannose metabolism; Ascorbate and aldarate metabolism; Purine metabolism; Glycine, serine and threonine metabolism; Lysine biosynthesis; Lysine degradation; Tyrosine metabolism; Phenylalanine metabolism; Benzoate degradation; Inositol phosphate metabolism; Pyruvate metabolism; Chloroalkane and chloroalkene degradation; Naphthalene degradation; Aminobenzoate degradation; Glyoxylate and dicarboxylate metabolism; Styrene degradation; Methane metabolism; Vitamin B6 metabolism; Nicotinate and nicotinamide metabolism; Atrazine degradation; Limonene degradation; Pinene, camphor and geraniol degradation; Nitrogen metabolism; Sulfur metabolism; Caprolactam degradation
